output_orthofinder_from_HS (PaulineGHG/aucomana): arsenate detoxification I
Organism: an organism or community that the file does not name
3 reactions and 4 genes.

reaction | equation | compartment | EC | gene rule | PMID
RXN-22326: phosphate ABC transporter, ATP-binding protein | ATP [cytosol] + H2O [cytosol] + arsenate [extracellular] -> arsenate [cytosol] + ADP [cytosol] + phosphate [cytosol] + H+ [cytosol] | several | - | EC042_4077 | -
RXN-982: arsenate reductase | arsenate + glutathione + a glutaredoxin dithiol + 2 H+ -> arsenous acid + a [glutaredoxin]-glutathione disulfide + H2O | cytosol | - | (EC042_3788) or (EC042_2696) | -
RXN-22366: arsenical pump membrane protein | ATP [cytosol] + an arsenite-[ArsD arsenite metallochaperone] complex [cytosol] + 4 H2O [cytosol] -> ADP [cytosol] + phosphate [cytosol] + arsenous acid [extracellular] + an [ArsD arsenite metallochaperone] [cytosol] + H+ [cytosol] | several | - | EC042_3787 | -

Genes: EC042_4077, EC042_3787, EC042_3788, EC042_2696